Pathway: Citrate cycle (TCA cycle) - Rickettsia conorii subsp. heilongjiangensis
KEGG pathway rhe00020
Organism: Rickettsia conorii subsp. heilongjiangensis (Prokaryotes > Bacteria > Alphaproteobacteria > Rickettsia)
Derived from the reference map by orthology, which does not show that the pathway is active here.
Class: Metabolism > Carbohydrate metabolism

The citrate cycle (TCA cycle, Krebs cycle) is an important aerobic pathway for the final steps of the oxidation of carbohydrates and fatty acids. The cycle starts with acetyl-CoA, the activated form of acetate, derived from glycolysis and pyruvate oxidation for carbohydrates and from beta oxidation of fatty acids. The two-carbon acetyl group in acetyl-CoA is transferred to the four-carbon compound of oxaloacetate to form the six-carbon compound of citrate. In a series of reactions two carbons in citrate are oxidized to CO2 and the reaction pathway supplies NADH for use in the oxidative phosphorylation and other metabolic processes. The pathway also supplies important precursor metabolites including 2-oxoglutarate. At the end of the cycle the remaining four-carbon part is transformed back to oxaloacetate. According to the genome sequence data, many organisms seem to lack genes for the full cycle, but contain genes for specific segments.

Citrate cycle (TCA cycle, Krebs cycle) (module M00009, complete in this genome):
1. Acetyl-CoA + Oxaloacetate <=> Citrate. Citrate + CoA <=> Acetyl-CoA + H2O + Oxaloacetate (R00351, EC 2.3.3.1). Catalysed by citrate synthase: gltA (Rh054_07100).
2. Citrate <=> Isocitrate. Citrate <=> cis-Aconitate + H2O (R01325, EC 4.2.1.3). Catalysed by aconitate hydratase: Rh054_06715. Then: Isocitrate <=> cis-Aconitate + H2O (R01900, EC 4.2.1.3). Catalysed by aconitate hydratase: Rh054_06715. Alternatively: Citrate <=> Isocitrate (R01324, EC 4.2.1.3). Catalysed by aconitate hydratase: Rh054_06715.
3. Isocitrate => 2-Oxoglutarate. Isocitrate + NADP+ <=> Oxalosuccinate + NADPH + H+ (R01899, EC 1.1.1.42). Catalysed by isocitrate dehydrogenase: Rh054_02000. Then: Oxalosuccinate <=> 2-Oxoglutarate + CO2 (R00268, EC 1.1.1.42). Catalysed by isocitrate dehydrogenase: Rh054_02000. Alternatively: Isocitrate + NADP+ <=> 2-Oxoglutarate + CO2 + NADPH + H+ (R00267, EC 1.1.1.42). Catalysed by isocitrate dehydrogenase: Rh054_02000.
4. 2-Oxoglutarate + Enzyme N6-(lipoyl)lysine => [Dihydrolipoyllysine-residue succinyltransferase] S-succinyldihydrolipoyllysine. 2-Oxoglutarate + Thiamin diphosphate <=> 3-Carboxy-1-hydroxypropyl-ThPP + CO2 (R00621, EC 1.2.4.2). Catalysed by 2-oxoglutarate dehydrogenase E1 component: sucA (Rh054_01335). Then: 3-Carboxy-1-hydroxypropyl-ThPP + Enzyme N6-(lipoyl)lysine <=> [Dihydrolipoyllysine-residue succinyltransferase] S-succinyldihydrolipoyllysine + Thiamin diphosphate (R03316, EC 1.2.4.2). Catalysed by 2-oxoglutarate dehydrogenase E1 component: sucA. Alternatively: 2-Oxoglutarate + Enzyme N6-(lipoyl)lysine <=> [Dihydrolipoyllysine-residue succinyltransferase] S-succinyldihydrolipoyllysine + CO2 (R01700, EC 1.2.4.2). Catalysed by 2-oxoglutarate dehydrogenase E1 component: sucA.
5. [Dihydrolipoyllysine-residue succinyltransferase] S-succinyldihydrolipoyllysine <=> Succinyl-CoA + Enzyme N6-(dihydrolipoyl)lysine. Succinyl-CoA + Enzyme N6-(dihydrolipoyl)lysine <=> CoA + [Dihydrolipoyllysine-residue succinyltransferase] S-succinyldihydrolipoyllysine (R02570, EC 2.3.1.61). Catalysed by 2-oxoglutarate dehydrogenase E2 component (dihydrolipoamide succinyltransferase): Rh054_01330.
6. Enzyme N6-(dihydrolipoyl)lysine <=> Enzyme N6-(lipoyl)lysine. Enzyme N6-(dihydrolipoyl)lysine + NAD+ <=> Enzyme N6-(lipoyl)lysine + NADH + H+ (R07618, EC 1.8.1.4). Catalysed by dihydrolipoyl dehydrogenase: Rh054_06745, Rh054_04095.
7. Succinyl-CoA <=> Succinate. ATP + Succinate + CoA <=> ADP + Orthophosphate + Succinyl-CoA (R00405, EC 6.2.1.5). Catalysed by succinyl-CoA synthetase alpha subunit: Rh054_03365; succinyl-CoA synthetase beta subunit: sucC (Rh054_03370).
8. Succinate <=> Fumarate. Quinone + Succinate <=> Hydroquinone + Fumarate (R02164, EC 1.3.5.1). Catalysed by succinate dehydrogenase flavoprotein subunit: sdhA (Rh054_01010); succinate dehydrogenase iron-sulfur subunit: sdhB (Rh054_00425); succinate dehydrogenase cytochrome b subunit: Rh054_00995; succinate dehydrogenase membrane anchor subunit: Rh054_01005.
9. Fumarate <=> (S)-Malate. (S)-Malate <=> Fumarate + H2O (R01082, EC 4.2.1.2). Catalysed by fumarate hydratase, class II: fumC (Rh054_05565).
10. (S)-Malate <=> Oxaloacetate. (S)-Malate + NAD+ <=> Oxaloacetate + NADH + H+ (R00342, EC 1.1.1.37). Catalysed by malate dehydrogenase: Rh054_02960.

Pyruvate oxidation, pyruvate => acetyl-CoA (module M00307, complete in this genome):
1. Pyruvate + Thiamin diphosphate => 2-(alpha-Hydroxyethyl)thiamine diphosphate. Pyruvate + Thiamin diphosphate <=> 2-(alpha-Hydroxyethyl)thiamine diphosphate + CO2 (R00014, EC 1.2.4.1). Catalysed by pyruvate dehydrogenase E1 component subunit alpha: Rh054_01970; pyruvate dehydrogenase E1 component subunit beta: Rh054_01975.
2. 2-(alpha-Hydroxyethyl)thiamine diphosphate + Enzyme N6-(lipoyl)lysine <=> [Dihydrolipoyllysine-residue acetyltransferase] S-acetyldihydrolipoyllysine + Thiamin diphosphate (R03270, EC 1.2.4.1). Catalysed by pyruvate dehydrogenase E1 component subunit alpha: Rh054_01970; pyruvate dehydrogenase E1 component subunit beta: Rh054_01975.
3. [Dihydrolipoyllysine-residue acetyltransferase] S-acetyldihydrolipoyllysine <=> Acetyl-CoA + Enzyme N6-(dihydrolipoyl)lysine. Acetyl-CoA + Enzyme N6-(dihydrolipoyl)lysine <=> CoA + [Dihydrolipoyllysine-residue acetyltransferase] S-acetyldihydrolipoyllysine (R02569, EC 2.3.1.12). Catalysed by pyruvate dehydrogenase E2 component (dihydrolipoyllysine-residue acetyltransferase): Rh054_03905.
  Alternative to steps 1-3: Pyruvate => Acetyl-CoA. Pyruvate + CoA + NAD+ <=> Acetyl-CoA + CO2 + NADH + H+ (R00209, EC 1.2.1.104). Catalysed by pyruvate dehydrogenase E1 component subunit alpha: Rh054_01970; pyruvate dehydrogenase E1 component subunit beta: Rh054_01975; dihydrolipoyl dehydrogenase: Rh054_06745, Rh054_04095; pyruvate dehydrogenase E2 component (dihydrolipoyllysine-residue acetyltransferase): Rh054_03905.
4. Enzyme N6-(dihydrolipoyl)lysine <=> Enzyme N6-(lipoyl)lysine. Reaction R07618 (Rh054_06745, Rh054_04095), as in step 6 of module M00009.

Compounds on the reference map, across all species:
Pyruvate; Acetyl-CoA; 2-Oxoglutarate; Oxaloacetate; Succinate; Thiamin diphosphate; Phosphoenolpyruvate; Succinyl-CoA; Fumarate; (S)-Malate; Citrate; Isocitrate; cis-Aconitate; 2-(alpha-Hydroxyethyl)thiamine diphosphate; Oxalosuccinate; 3-Carboxy-1-hydroxypropyl-ThPP; Enzyme N6-(lipoyl)lysine; Enzyme N6-(dihydrolipoyl)lysine; [Dihydrolipoyllysine-residue succinyltransferase] S-succinyldihydrolipoyllysine; [Dihydrolipoyllysine-residue acetyltransferase] S-acetyldihydrolipoyllysine

Modules complete in this genome:
  Citrate cycle, first carbon oxidation, oxaloacetate => 2-oxoglutarate (M00010)
  Citrate cycle, second carbon oxidation, 2-oxoglutarate => oxaloacetate (M00011)
  Citrate cycle (TCA cycle, Krebs cycle) (M00009)
  Pyruvate oxidation, pyruvate => acetyl-CoA (M00307)

Related pathways:
  Glycolysis / Gluconeogenesis; Fatty acid biosynthesis; Fatty acid degradation; Oxidative phosphorylation; Arginine biosynthesis; Alanine, aspartate and glutamate metabolism; Valine, leucine and isoleucine degradation; Tyrosine metabolism; D-Amino acid metabolism; Glyoxylate and dicarboxylate metabolism
